Pathway: Nicotinate and nicotinamide metabolism - Methanococcus maripaludis X1
KEGG pathway mmd00760
Organism: Methanococcus maripaludis X1 (Prokaryotes > Archaea > Methanobacteriota > Methanococcus)
Derived from the reference map by orthology, which does not show that the pathway is active here.
Class: Metabolism > Metabolism of cofactors and vitamins

## NAD biosynthesis, aspartate => quinolinate => NAD (module M00115, partly present)
1) L-Aspartate => Iminoaspartate. L-Aspartate + NAD+ <=> Iminoaspartate + NADH + H+ (R07410, EC 1.4.1.21). Catalysed by aspartate dehydrogenase: GYY_02555. Alternatively: L-Aspartate + NADP+ <=> Iminoaspartate + NADPH + H+ (R07407, EC 1.4.1.21). Catalysed by aspartate dehydrogenase: GYY_02555.
2) Iminoaspartate => Quinolinate. Quinolinate + 2 H2O + Orthophosphate <=> Iminoaspartate + Glycerone phosphate (R04292, EC 2.5.1.72). Catalysed by quinolinate synthase: GYY_07045.
3) Quinolinate => Nicotinate D-ribonucleotide. Nicotinate D-ribonucleotide + Diphosphate + CO2 <=> Quinolinate + 5-Phospho-alpha-D-ribose 1-diphosphate (R03348, EC 2.4.2.19). Catalysed by nicotinate-nucleotide pyrophosphorylase (carboxylating): GYY_05095.
4) Nicotinate D-ribonucleotide <=> Deamino-NAD+. ATP + Nicotinate D-ribonucleotide <=> Diphosphate + Deamino-NAD+ (R03005, EC 2.7.7.1). Catalysed by nicotinamide-nucleotide adenylyltransferase: GYY_08745.
5) Deamino-NAD+ => NAD+. ATP + Deamino-NAD+ + Ammonia <=> AMP + Diphosphate + NAD+ (R00189, EC 6.3.1.5). Catalysed by NAD+ synthase: GYY_07570.

## Further reactions
* Nicotinate D-ribonucleotide => Nicotinate D-ribonucleoside. Nicotinate D-ribonucleotide + H2O <=> Nicotinate D-ribonucleoside + Orthophosphate (R03346, EC 3.1.3.5). Catalysed by 5'/3'-nucleotidase: surE (GYY_06095).
* Nicotinamide D-ribonucleotide <=> NAD+. ATP + Nicotinamide D-ribonucleotide <=> Diphosphate + NAD+ (R00137, EC 2.7.7.1). Catalysed by nicotinamide-nucleotide adenylyltransferase: GYY_08745.
* NAD+ => NADP+. ATP + NAD+ <=> ADP + NADP+ (R00104, EC 2.7.1.23). Catalysed by NAD+ kinase: pnk (GYY_08285).
* Nicotinamide D-ribonucleotide => Nicotinamide-beta-riboside. Nicotinamide D-ribonucleotide + H2O <=> Nicotinamide-beta-riboside + Orthophosphate (R02323, EC 3.1.3.5). Catalysed by 5'/3'-nucleotidase: surE.
